Cardiolipin Biosynthesis CL(15:0/18:0/i-21:0/25:0) (SMP0299918, PW305561)

Organism: Mus musculus
Category: Metabolite Pathway / Metabolic
Propagated by homology from PW223586

Reactions among these elements:
1. Dihydroxyacetone phosphate + NADH => Glycerol 3-phosphate + NAD; catalyst: Glycerol-3-phosphate dehydrogenase [NAD(+)], cytoplasmic (Gpd1)
2. CDP-DG(15:0/15:0) + Glycerol 3-phosphate => PGP(15:0/15:0) + Cytidine monophosphate; catalyst: CDP-diacylglycerol--glycerol-3-phosphate 3-phosphatidyltransferase, mitochondrial

Proteins:
Glycerol-3-phosphate dehydrogenase [NAD(+)], cytoplasmic (Gpd1, P13707); Glycerol-3-phosphate dehydrogenase [NAD(+)], cytoplasmic (Gpd1, Q5DTS5); 1-Acyl-sn-glycerol-3-phosphate acyltransferase epsilon (Agpat5, Q9D1E8); 1-acyl-sn-glycerol-3-phosphate acyltransferase epsilon (Agpat5, Q8CGN6); Phosphatidate cytidylyltransferase 2 (Cds2, Q99L43); Phosphatidate cytidylyltransferase 2 (Cds2, Q6NSU1); CDP-diacylglycerol--glycerol-3-phosphate 3-phosphatidyltransferase, mitochondrial (Pgs1, Q8BHF7); CDP-diacylglycerol--glycerol-3-phosphate 3-phosphatidyltransferase, mitochondrial (Pgs1, Q8R4R7); Phosphatidylglycerophosphatase and protein-tyrosine phosphatase 1 (Ptpmt1, Q66GT5); Phosphatidylglycerophosphatase and protein-tyrosine phosphatase 1 (Ptpmt1, Q9D622); Glycerol-3-phosphate acyltransferase; Cardiolipin synthase

Genes in the diagram:
Gpam, Crls1

Metabolites:
CDP-DG(15:0/15:0); Coenzyme A; Cytidine monophosphate; Cytidine triphosphate; Dihydroxyacetone phosphate; Glycerol 3-phosphate; Hydrogen Ion; LysoPA(15:0/0:0); NAD; NADH; Oleoyl-CoA; PA(15:0/15:0); PG(16:0/16:0); PGP(15:0/15:0); Phosphate; Pyrophosphate; Tetradecanoyl-CoA ; Water

Summary:
Cardiolipin (CL) is an important component of the inner mitochondrial membrane where it constitutes about 20% of the total lipid composition. It is essential for the optimal function of numerous enzymes that are involved in mitochondrial energy metabolism (Wikipedia). Cardiolipin biosynthesis occurs mainly in the mitochondria, but there also exists an alternative synthesis route for CDP-diacylglycerol that takes place in the endoplasmic reticulum. This second route may supplement this pathway. All membrane-localized enzymes are coloured dark green in the image. First, dihydroxyacetone phosphate (or glycerone phosphate) from glycolysis is used by the cytosolic enzyme glycerol-3-phosphate dehydrogenase [NAD(+)] to synthesize sn-glycerol 3-phosphate. Second, the mitochondrial outer membrane enzyme glycerol-3-phosphate acyltransferase esterifies an acyl-group to the sn-1 position of sn-glycerol 3-phosphate to form 1-acyl-sn-glycerol 3-phosphate (lysophosphatidic acid or LPA). Third, the enzyme 1-acyl-sn-glycerol-3-phosphate acyltransferase converts LPA into phosphatidic acid (PA or 1,2-diacyl-sn-glycerol 3-phosphate) by esterifying an acyl-group to the sn-2 position of the glycerol backbone. PA is then transferred to the inner mitochondrial membrane to continue cardiolipin synthesis. Fourth, magnesium-dependent phosphatidate cytidylyltransferase catalyzes the conversion of PA into CDP-diacylglycerol. Fifth, CDP-diacylglycerol--glycerol-3-phosphate 3-phosphatidyltransferase synthesizes phosphatidylglycerophosphate (PGP). Sixth, phosphatidylglycerophosphatase and protein-tyrosine phosphatase dephosphorylates PGP to form phosphatidylglycerol (PG). Last, cardiolipin synthase catalyzes the synthesis of cardiolipin by transferring a phosphatidyl group from a second CDP-diacylglycerol to PG. It requires a divalent metal cation cofactor.

References:
PMID 3027100, PMID 3755721, PMID 3015943, PMID 1721057, PMID 16682971, PMID 16141072